iJO1366 (lgerlin/xfas-metabolic-model): Pentose phosphate pathway
Organism: an organism or community that the file does not name
12 reactions.
The model file names no subsystems; reactions are grouped by the subsystem or pathway that their identifiers have in BiGG, VMH, KEGG or MetaCyc, so a group may be only a fragment of its pathway.

1. ribose-5-phosphate isomerase, EC 5.3.1.6
   alpha-D-Ribose 5-phosphate <-> D-Ribulose 5-phosphate  (cytoplasm)

2. ribulose 5-phosphate 3-epimerase, EC 5.1.3.1
   D-Ribulose 5-phosphate <-> D-Xylulose 5-phosphate  (cytoplasm)

3. transketolase, EC 2.2.1.1
   D-Xylulose 5-phosphate + D-Erythrose 4-phosphate <-> D-Fructose 6-phosphate + Glyceraldehyde 3-phosphate  (cytoplasm)

4. transaldolase, EC 2.2.1.2
   Sedoheptulose 7-phosphate + Glyceraldehyde 3-phosphate <-> D-Fructose 6-phosphate + D-Erythrose 4-phosphate  (cytoplasm)

5. Sedoheptulose 1,7-bisphosphate D-glyceraldehyde-3-phosphate-lyase, EC 4.1.2, 4.1.2.13
   Sedoheptulose 1,7-bisphosphate <-> D-Erythrose 4-phosphate + Dihydroxyacetone phosphate  (cytoplasm)

6. transketolase, EC 2.2.1.1
   D-Xylulose 5-phosphate + alpha-D-Ribose 5-phosphate <-> Sedoheptulose 7-phosphate + Glyceraldehyde 3-phosphate  (cytoplasm)

7. phosphofructokinase (s7p), EC 2.7.1, 2.7.1.11
   Sedoheptulose 7-phosphate + ATP -> H+ + ADP + Sedoheptulose 1,7-bisphosphate  (cytoplasm)

8. glucose 6-phosphate dehydrogenase, EC 1.1.1.363, 1.1.1.49
   Nicotinamide adenine dinucleotide phosphate + D-Glucose 6-phosphate <-> H+ + Nicotinamide adenine dinucleotide phosphate - reduced + 6-phospho-D-glucono-1,5-lactone  (cytoplasm)

9. 6-phosphogluconolactonase, EC 3.1.1.31
   H2O + 6-phospho-D-glucono-1,5-lactone -> 6-Phospho-D-gluconate + H+  (cytoplasm)

10. 6-phosphogluconate dehydratase, EC 4.2.1.12
   6-Phospho-D-gluconate -> 2-Dehydro-3-deoxy-D-gluconate 6-phosphate + H2O  (cytoplasm)

11. 2-dehydro-3-deoxy-phosphogluconate aldolase, EC 4.1.2.14, 4.1.2.55
   2-Dehydro-3-deoxy-D-gluconate 6-phosphate -> Pyruvate + Glyceraldehyde 3-phosphate  (cytoplasm)

12. phosphogluconate dehydrogenase, EC 1.1.1.351, 1.1.1.44
   Nicotinamide adenine dinucleotide phosphate + 6-Phospho-D-gluconate -> CO2 + Nicotinamide adenine dinucleotide phosphate - reduced + D-Ribulose 5-phosphate  (cytoplasm)